Pathway: Biosynthesis of various plant secondary metabolites - Bacillus thuringiensis HD-771
KEGG pathway bti00999
Organism: Bacillus thuringiensis HD-771 (Prokaryotes > Bacteria > Bacilli > Bacillus)
Projected from a reference pathway through KEGG orthologs, so not all of it need apply to this organism.
Class: Metabolism > Biosynthesis of other secondary metabolites

Reactions
L-Methionine => S-Adenosyl-L-methionine. Orthophosphate + Diphosphate + S-Adenosyl-L-methionine <=> ATP + L-Methionine + H2O (R00177, EC 2.5.1.6). Catalysed by S-adenosylmethionine synthetase: BTG_25045.
3-Dehydroshikimate => 3,5-Dehydroshikimate. 3-Dehydroshikimate + NADP+ <=> 3,5-Dehydroshikimate + NADPH + H+ (R12885, EC 1.1.1.25). Catalysed by shikimate dehydrogenase: aroE (BTG_27405).

Compounds on the reference map, across all species
S-Adenosyl-L-methionine; Acetyl-CoA; Oxaloacetate; L-Aspartate; L-Methionine; Phosphoenolpyruvate; L-Tryptophan; L-Phenylalanine; L-Tyrosine; Malonyl-CoA; Anthranilate; Agmatine; p-Coumaroyl-CoA; Chorismate; Prephenate; Caffeoyl-CoA; Geranylgeranyl diphosphate; Feruloyl-CoA; trans-Cinnamate; trans,trans-Farnesyl diphosphate; Indole; Shikimate; Coniferyl alcohol; Squalene; Bergaptol; Xanthotoxol; (S)-2,3-Epoxysqualene; 1-O-Galloyl-beta-D-glucose; 3-(2-Hydroxyphenyl)propanoate; Gallate; Scopolin; Bergapten; Scopoletin; trans-2-Hydroxycinnamate; Xanthotoxin; Isopimpinellin; Dihydrocoumarin; 3-Dehydroshikimate; 5-Hydroxyxanthotoxin; Indoleglycerol phosphate; p-Coumaroylagmatine; Pentagalloylglucose; DIMBOA-glucoside; trans-beta-D-Glucosyl-2-hydroxycinnamate; Nicotianamine; (+)-Pinoresinol; cis-2-Hydroxycinnamate; cis-beta-D-Glucosyl-2-hydroxycinnamate; Coumarin; Zeaxanthin; Dronabinol; Cannabidiol; Gramine; Hordatine A; Hordatine B; Crocetin; Crocin; beta-Amyrin; Echinocystic acid; Ginsenoside Rg1; Quillaic acid; Angelicin; Esculetin; Fraxetin; Marmesin; Psoralen; Scoparone; Umbelliferone; Deoxypodophyllotoxin; Dihydroanhydropodorhizol; Lariciresinol; Matairesinol; Cannabidiolic acid; Podophyllotoxin; 3-Hydroxyindolin-2-one; Indolin-2-one; 2'-Deoxymugineic acid; 3''-Deamino-3''-oxonicotianamine; Mugineic acid; 3-Epihydroxymugineic acid; 3-Epihydroxy-2'-deoxymugineic acid; HBOA; DIBOA; DIBOA-glucoside; Picrocrocin; Safranal; Oleanolic acid; trans-Crocetin (beta-D-glucosyl) (beta-D-gentibiosyl) ester; TRIBOA-glucoside; Isoscopoletin; Osthenol; Demethylsuberosin; Secoisolariciresinol; Feruloylagmatine; (+)-Columbianetin; Crocetin dialdehyde; (3S)-3-Hydroxycyclocitral; Dammarenediol-II; beta-D-Glucosyl crocetin; Bis(beta-D-glucosyl) crocetin; beta-D-Gentiobiosyl crocetin; Cannabigerolate; 3,5,7-Trioxododecanoyl-CoA; 2,4-Dihydroxy-6-pentylbenzoate; (-)-Lariciresinol; (-)-Pinoresinol; (+)-Secoisolariciresinol; Ginsenoside Rb1; Protopanaxadiol; Protopanaxatriol; Ginsenoside Rd; Ginsenoside Rg3; Ginsenoside F2; Ginsenoside F1; beta-Citraurin; Bursehernin; (-)-5'-Demethylyatein; Pluviatolide; 6-Hydroxyferuloyl-CoA; 3-(Aminomethyl)indole; (1H-Indol-3-yl)-N-methylmethanamine; Delta9-Tetrahydrocannabinolate; Sideretin; 2,4-Dihydroxycinnamoyl-CoA; Ginsenoside C-K; (20S)-Ginsenoside Rh2; Ginsenoside Rh1; Bergamottin; Epoxybergamottin; 6',7'-Dihydroxybergamottin; 3,5-Dehydroshikimate; 5,8-Dihydroxypsoralen; 8-Hydroxybergapten; 6,7,8-Trihydroxycoumarin; Quillaic acid 3-O-beta-D-glucuronide; Quillaic acid 3-O-beta-D-galactosyl-1,2-beta-D-glucuronide; Quillaic acid 3-O-beta-D-xylosyl-1,3-(beta-D-galactosyl-1,2)-beta-D-glucuronide; Quillaic acid 3-O-alpha-L-rhamnosyl-1,3-(beta-D-galactosyl-1,2)-beta-D-glucuronide; Quillaic acid 3-O-beta-D-xylosyl-1,3-(beta-D-galactosyl-1,2)-beta-D-glucuronide-28-O-beta-D-fucoside; Quillaic acid 3-O-alpha-L-rhamnosyl-1,3-(beta-D-galactosyl-1,2)-beta-D-glucuronide-28-O-beta-D-fucoside; Quillaic acid 3-O-beta-D-xylosyl-1,3-(beta-D-galactosyl-1,2)-beta-D-glucuronide-28-O-alpha-L-rhamnosyl-1,2-beta-D-fucoside; Quillaic acid 3-O-alpha-L-rhamnosyl-1,3-(beta-D-galactosyl-1,2)-beta-D-glucuronide-28-O-alpha-L-rhamnosyl-1,2-beta-D-fucoside; Quillaic acid 3-O-beta-D-xylosyl-1,3-(beta-D-galactosyl-1,2)-beta-D-glucuronide-28-O-beta-D-xylosyl-1,4-alpha-L-rhamnosyl-1,2-beta-D-fucoside; Quillaic acid 3-O-alpha-L-rhamnosyl-1,3-(beta-D-galactosyl-1,2)-beta-D-glucuronide-28-O-beta-D-xylosyl-1,4-alpha-L-rhamnosyl-1,2-beta-D-fucoside; Quillaic acid 3-O-beta-D-xylosyl-1,3-(beta-D-galactosyl-1,2)-beta-D-glucuronide-28-O-beta-D-xylosyl-1,3-beta-D-xylosyl-1,4-alpha-L-rhamnosyl-1,2-beta-D-fucoside; Quillaic acid 3-O-alpha-L-rhamnosyl-1,3-(beta-D-galactosyl-1,2)-beta-D-glucuronide-28-O-beta-D-xylosyl-1,3-beta-D-xylosyl-1,4-alpha-L-rhamnosyl-1,2-beta-D-fucoside; Quillaic acid 3-O-beta-D-xylosyl-1,3-(beta-D-galactosyl-1,2)-beta-D-glucuronide-28-O-beta-D-apiosyl-1,3-beta-D-xylosyl-1,4-alpha-L-rhamnosyl-1,2-beta-D-fucoside; Quillaic acid 3-O-alpha-L-rhamnosyl-1,3-(beta-D-galactosyl-1,2)-beta-D-glucuronide-28-O-beta-D-apiosyl-1,3-beta-D-xylosyl-1,4-alpha-L-rhamnosyl-1,2-beta-D-fucoside; Quillaic acid 3-O-beta-D-xylosyl-1,3-(beta-D-galactosyl-1,2)-beta-D-glucuronide 28-O-beta-D-apiosyl-1,3-beta-D-xylosyl-1,4-(beta-D-glucosyl-1,3)-alpha-L-rhamnosyl-1,2-(alpha-L-rhamnosyl-1,3)-4-O-acetyl-beta-D-fucoside

Related pathways
Glycolysis / Gluconeogenesis; Citrate cycle (TCA cycle); Cysteine and methionine metabolism; Phenylalanine, tyrosine and tryptophan biosynthesis; Terpenoid backbone biosynthesis
